Enterobacter-Hormaechei (paromita98/RECONSTRUCTION-OF-GENOME-SCALE-METABOLIC-MODEL): inulin degradation
Organism: Enterobacter hormaechei
5 reactions and 1 gene.

- H2O + Melitose → D-Fructose + Melibiose in the cytosol. Raffinose fructohydrolase (EC 3.2.1.26), encoded by NZ_CP035385_1_2401701_2400298. KEGG R02410, R06100; MetaNetX MNXR103420.
- H2O + Stachyose → D-Fructose + Manninotriose in the cytosol. Stachyose fructohydrolase (EC 3.2.1.26), encoded by NZ_CP035385_1_2401701_2400298. KEGG R03635, R06101; MetaNetX MNXR108314.
- H2O + 6-Phosphosucrose → D-glucose-6-phosphate + D-Fructose in the cytosol. Sucrose 6-phosphate fructohydrolase (EC 3.2.1.26), encoded by NZ_CP035385_1_2401701_2400298. KEGG R03921; MetaNetX MNXR99590.
- H2O + Sucrose → ALPHA-D-GLUCOSE + FRUCTOSE in the cytosol. sucrose alpha-glucohydrolase (EC 3.2.1.26, 3.2.1.48), encoded by NZ_CP035385_1_2401701_2400298.
- H2O + 6-Phosphosucrose → FRUCTOSE + 6-O-phosphonato-alpha-D-glucopyranose in the cytosol. R06102 (EC 3.2.1.26), encoded by NZ_CP035385_1_2401701_2400298.